Cardiolipin Biosynthesis CL(18:1(11Z)/22:5(7Z,10Z,13Z,16Z,19Z)/22:5(7Z,10Z,13Z,16Z,19Z)/16:1(9Z)) (SMP0028838, PW029715)

Organism: Homo sapiens
Category: Metabolite Pathway / Metabolic

Reactions:
1. NADH + Dihydroxyacetone phosphate + Hydrogen Ion => NAD + Glycerol 3-phosphate; catalyst: Glycerol-3-phosphate dehydrogenase [NAD(+)], cytoplasmic (GPD1)
2. Glycerol 3-phosphate + cis-Vaccenoyl-CoA => Coenzyme A + LPA(18:1(11Z)/0:0); catalyst: Glycerol-3-phosphate acyltransferase 1, mitochondrial (GPAM)
3. Clupanodonoyl-CoA + LPA(18:1(11Z)/0:0) => Coenzyme A + PA(18:1(11Z)/22:5(7Z,10Z,13Z,16Z,19Z)); catalyst: 1-acyl-sn-glycerol-3-phosphate acyltransferase epsilon (AGPAT5)
4. Cytidine triphosphate + PA(18:1(11Z)/22:5(7Z,10Z,13Z,16Z,19Z)) => CDP-DG(18:1(11Z)/22:5(7Z,10Z,13Z,16Z,19Z)) + Pyrophosphate; catalyst: Phosphatidate cytidylyltransferase 2 (CDS2); EC 2.7.7.41
5. CDP-DG(18:1(11Z)/22:5(7Z,10Z,13Z,16Z,19Z)) + Glycerol 3-phosphate => Cytidine monophosphate + PGP(18:1(11Z)/22:5(7Z,10Z,13Z,16Z,19Z)); catalyst: CDP-diacylglycerol--glycerol-3-phosphate 3-phosphatidyltransferase, mitochondrial (PGS1); EC 2.7.8.5
6. Water + PGP(18:1(11Z)/22:5(7Z,10Z,13Z,16Z,19Z)) => Phosphate + PG(18:1(11Z)/22:5(7Z,10Z,13Z,16Z,19Z)); catalyst: Phosphatidylglycerophosphatase and protein-tyrosine phosphatase 1 (PTPMT1)
7. PG(18:1(11Z)/22:5(7Z,10Z,13Z,16Z,19Z)) + CDP-DG(22:5(7Z,10Z,13Z,16Z,19Z)/16:1(9Z)) => Cytidine monophosphate + CL(18:1(11Z)/22:5(7Z,10Z,13Z,16Z,19Z)/22:5(7Z,10Z,13Z,16Z,19Z)/16:1(9Z)); catalyst: Cardiolipin synthase (CRLS1)

Linked pathways:
Glycolysis via Dihydroxyacetone phosphate

Proteins:
Phosphatidate cytidylyltransferase 2 (CDS2, O95674); Cardiolipin synthase (CRLS1, Q9UJA2); CDP-diacylglycerol--glycerol-3-phosphate 3-phosphatidyltransferase, mitochondrial (PGS1, Q32NB8); Glycerol-3-phosphate acyltransferase 1, mitochondrial (GPAM, Q9HCL2); Glycerol-3-phosphate dehydrogenase [NAD(+)], cytoplasmic (GPD1, P21695); Phosphatidylglycerophosphatase and protein-tyrosine phosphatase 1 (PTPMT1, Q8WUK0); 1-acyl-sn-glycerol-3-phosphate acyltransferase epsilon (AGPAT5, Q9NUQ2)

Metabolites:
CDP-DG(18:1(11Z)/22:5(7Z,10Z,13Z,16Z,19Z)); CDP-DG(22:5(7Z,10Z,13Z,16Z,19Z)/16:1(9Z)); CL(18:1(11Z)/22:5(7Z,10Z,13Z,16Z,19Z)/22:5(7Z,10Z,13Z,16Z,19Z)/16:1(9Z)); Clupanodonoyl-CoA; Coenzyme A; Cytidine monophosphate; Cytidine triphosphate; Dihydroxyacetone phosphate; Glycerol 3-phosphate; Hydrogen Ion; LPA(18:1(11Z)/0:0); NAD; NADH; PA(18:1(11Z)/22:5(7Z,10Z,13Z,16Z,19Z)); PG(18:1(11Z)/22:5(7Z,10Z,13Z,16Z,19Z)); PGP(18:1(11Z)/22:5(7Z,10Z,13Z,16Z,19Z)); Phosphate; Pyrophosphate; Water; cis-Vaccenoyl-CoA

Description:
Cardiolipin (CL) is an important component of the inner mitochondrial membrane where it constitutes about 20% of the total lipid composition. It is essential for the optimal function of numerous enzymes that are involved in mitochondrial energy metabolism. (Wikipedia) Cardiolipin biosynthesis occurs mainly in the mitochondria, but there also exists an alternative synthesis route for CDP-diacylglycerol that takes place in the endoplasmic reticulum. This second route may supplement this pathway. All membrane-localized enzymes are coloured dark green in the image. First, dihydroxyacetone phosphate (or glycerone phosphate) from glycolysis is used by the cytosolic enzyme glycerol-3-phosphate dehydrogenase [NAD(+)] to synthesize sn-glycerol 3-phosphate. Second, the mitochondrial outer membrane enzyme glycerol-3-phosphate acyltransferase esterifies an acyl-group to the sn-1 position of sn-glycerol 3-phosphate to form 1-acyl-sn-glycerol 3-phosphate (lysophosphatidic acid or LPA). Third, the enzyme 1-acyl-sn-glycerol-3-phosphate acyltransferase converts LPA into phosphatidic acid (PA or 1,2-diacyl-sn-glycerol 3-phosphate) by esterifying an acyl-group to the sn-2 position of the glycerol backbone. PA is then transferred to the inner mitochondrial membrane to continue cardiolipin synthesis. Fourth, magnesium-dependent phosphatidate cytidylyltransferase catalyzes the conversion of PA into CDP-diacylglycerol. Fifth, CDP-diacylglycerol--glycerol-3-phosphate 3-phosphatidyltransferase synthesizes phosphatidylglycerophosphate (PGP). Sixth, phosphatidylglycerophosphatase and protein-tyrosine phosphatase dephosphorylates PGP to form phosphatidylglycerol (PG). Last, cardiolipin synthase catalyzes the synthesis of cardiolipin by transferring a phosphatidyl group from a second CDP-diacylglycerol to PG. It requires a divalent metal cation cofactor.

References:
PMID 16678169, PMID 21173190, PMID 22409430, PMID 18238778, PMID 16460752, PMID 24549054, PMID 7772607, PMID 14702039, PMID 17974005